# Biosynthesis of cofactors - Acetobacter orientalis (part 2 of 2)
KEGG pathway aot01240
Organism: Acetobacter orientalis (Prokaryotes > Bacteria > Alphaproteobacteria > Acetobacter)
Derived from the reference map by orthology, which does not show that the pathway is active here.

## Riboflavin biosynthesis, plants and bacteria, GTP => riboflavin/FMN/FAD (module M00125, partly present)
2) 2,5-Diamino-6-(5-phospho-D-ribosylamino)pyrimidin-4(3H)-one => 5-Amino-6-(5'-phosphoribosylamino)uracil. 2,5-Diamino-6-(5-phospho-D-ribosylamino)pyrimidin-4(3H)-one + H2O <=> 5-Amino-6-(5'-phosphoribosylamino)uracil + Ammonia (R03459, EC 3.5.4.26). Catalysed by diaminohydroxyphosphoribosylaminopyrimidine deaminase / 5-amino-6-(5-phosphoribosylamino)uracil reductase: AcetOri_orf01380.
3) 5-Amino-6-(5'-phosphoribosylamino)uracil => 5-Amino-6-(5'-phospho-D-ribitylamino)uracil. 5-Amino-6-(5'-phospho-D-ribitylamino)uracil + NADP+ <=> 5-Amino-6-(5'-phosphoribosylamino)uracil + NADPH + H+ (R03458, EC 1.1.1.193). Catalysed by diaminohydroxyphosphoribosylaminopyrimidine deaminase / 5-amino-6-(5-phosphoribosylamino)uracil reductase: AcetOri_orf01380.
4) 5-Amino-6-(5'-phospho-D-ribitylamino)uracil => 5-Amino-6-(1-D-ribitylamino)uracil. Reaction R07280. No gene is listed for this step.
5) New starting compound: D-Ribulose 5-phosphate => L-3,4-Dihydroxybutan-2-one 4-phosphate. D-Ribulose 5-phosphate <=> L-3,4-Dihydroxybutan-2-one 4-phosphate + Formate (R07281, EC 4.1.99.12). Catalysed by 3,4-dihydroxy 2-butanone 4-phosphate synthase / GTP cyclohydrolase II: AcetOri_orf01377.
6) 5-Amino-6-(1-D-ribitylamino)uracil + L-3,4-Dihydroxybutan-2-one 4-phosphate => 6,7-Dimethyl-8-(D-ribityl)lumazine. 5-Amino-6-(1-D-ribitylamino)uracil + L-3,4-Dihydroxybutan-2-one 4-phosphate <=> 6,7-Dimethyl-8-(D-ribityl)lumazine + 2 H2O + Orthophosphate (R04457, EC 2.5.1.78). Catalysed by 6,7-dimethyl-8-ribityllumazine synthase: AcetOri_orf01376.
7) 6,7-Dimethyl-8-(D-ribityl)lumazine => Riboflavin. 2 6,7-Dimethyl-8-(D-ribityl)lumazine <=> Riboflavin + 5-Amino-6-(1-D-ribitylamino)uracil (R00066, EC 2.5.1.9). Catalysed by riboflavin synthase: AcetOri_orf01378.
8) Riboflavin => FMN. ATP + Riboflavin <=> ADP + FMN (R00549, EC 2.7.1.26). Catalysed by riboflavin kinase / FMN adenylyltransferase: AcetOri_orf01570.
9) FMN => FAD. ATP + FMN <=> Diphosphate + FAD (R00161, EC 2.7.7.2). Catalysed by riboflavin kinase / FMN adenylyltransferase: AcetOri_orf01570.

## De novo pyrimidine biosynthesis, glutamine (+ PRPP) => UMP (module M00051, partly present)
1) L-Glutamine => Carbamoyl phosphate. 2 ATP + L-Glutamine + HCO3- + H2O <=> 2 ADP + Orthophosphate + L-Glutamate + Carbamoyl phosphate (R00575, EC 6.3.5.5). Catalysed by carbamoyl-phosphate synthase large subunit: AcetOri_orf00790; carbamoyl-phosphate synthase small subunit: AcetOri_orf00787.
2) Carbamoyl phosphate => N-Carbamoyl-L-aspartate. Carbamoyl phosphate + L-Aspartate <=> Orthophosphate + N-Carbamoyl-L-aspartate (R01397, EC 2.1.3.2). Catalysed by aspartate carbamoyltransferase catalytic subunit: AcetOri_orf01524.
3) N-Carbamoyl-L-aspartate => (S)-Dihydroorotate. (S)-Dihydroorotate + H2O <=> N-Carbamoyl-L-aspartate (R01993, EC 3.5.2.3). Catalysed by dihydroorotase: AcetOri_orf01525, AcetOri_orf03267.
4) (S)-Dihydroorotate => Orotate. (S)-Dihydroorotate + Quinone <=> Orotate + Hydroquinone (R01868, EC 1.3.5.2). Catalysed by dihydroorotate dehydrogenase: AcetOri_orf02286.
5) Orotate + 5-Phospho-alpha-D-ribose 1-diphosphate => Orotidine 5'-phosphate. Orotidine 5'-phosphate + Diphosphate <=> Orotate + 5-Phospho-alpha-D-ribose 1-diphosphate (R01870, EC 2.4.2.10). Catalysed by orotate phosphoribosyltransferase: AcetOri_orf00186.
6) Orotidine 5'-phosphate => UMP. Orotidine 5'-phosphate <=> UMP + CO2 (R00965, EC 4.1.1.23). Catalysed by orotidine-5'-phosphate decarboxylase: AcetOri_orf04091.

## Ubiquinone biosynthesis, prokaryotes, chorismate (+ polyprenyl-PP) => ubiquinol (module M00117, partly present)
1) Chorismate <=> 4-Hydroxybenzoate. 4-Hydroxybenzoate + Pyruvate <=> Chorismate (R01302, EC 4.1.3.40). Catalysed by chorismate lyase / 3-hydroxybenzoate synthase: AcetOri_orf02553.
2) 4-Hydroxybenzoate + all-trans-Polyprenyl diphosphate => 4-Hydroxy-3-polyprenylbenzoate. all-trans-Polyprenyl diphosphate + 4-Hydroxybenzoate <=> 4-Hydroxy-3-polyprenylbenzoate + Diphosphate (R05000, EC 2.5.1.39). Catalysed by 4-hydroxybenzoate polyprenyltransferase: AcetOri_orf01171.
3) 4-Hydroxy-3-polyprenylbenzoate => 2-Polyprenylphenol. Reaction R04985. No gene is listed for this step.
4) 2-Polyprenylphenol => 2-Polyprenyl-6-hydroxyphenol. Reaction R08768. No gene is listed for this step.
5) 2-Polyprenyl-6-hydroxyphenol => 2-Polyprenyl-6-methoxyphenol. 2-Polyprenyl-6-hydroxyphenol + S-Adenosyl-L-methionine <=> 2-Polyprenyl-6-methoxyphenol + S-Adenosyl-L-homocysteine (R08769, EC 2.1.1.222). Catalysed by 2-polyprenyl-6-hydroxyphenyl methylase / 3-demethylubiquinone-9 3-methyltransferase: AcetOri_orf00299.
6) 2-Polyprenyl-6-methoxyphenol => 2-Methoxy-6-all-trans-polyprenyl-1,4-benzoquinol. 2-Polyprenyl-6-methoxyphenol + Oxygen <=> 2-Methoxy-6-all-trans-polyprenyl-1,4-benzoquinol + H2O (R12658, EC 1.14.13.-). Catalysed by 2-octaprenyl-6-methoxyphenol hydroxylase: AcetOri_orf01290.
7) 2-Methoxy-6-all-trans-polyprenyl-1,4-benzoquinol => 5-Methoxy-2-methyl-3-(all-trans-polyprenyl)benzene-1,4-diol. S-Adenosyl-L-methionine + 2-Methoxy-6-all-trans-polyprenyl-1,4-benzoquinol <=> S-Adenosyl-L-homocysteine + 5-Methoxy-2-methyl-3-(all-trans-polyprenyl)benzene-1,4-diol (R09737, EC 2.1.1.201). Catalysed by demethylmenaquinone methyltransferase / 2-methoxy-6-polyprenyl-1,4-benzoquinol methylase: AcetOri_orf00479, AcetOri_orf02572.
8) 5-Methoxy-2-methyl-3-(all-trans-polyprenyl)benzene-1,4-diol => 3-Demethylubiquinol. Reaction R12067. No gene is listed for this step.
9) 3-Demethylubiquinol => Ubiquinol. S-Adenosyl-L-methionine + 3-Demethylubiquinol <=> S-Adenosyl-L-homocysteine + Ubiquinol (R12657, EC 2.1.1.64). Catalysed by 2-polyprenyl-6-hydroxyphenyl methylase / 3-demethylubiquinone-9 3-methyltransferase: AcetOri_orf00299.

## Thiamine biosynthesis, prokaryotes, AIR (+ DXP/glycine) => TMP/TPP (module M00895, partly present)
1) Sulfur-carrier protein => Adenylyl-[sulfur-carrier protein]. Reaction R07459. No gene is listed for this step.
2) Adenylyl-[sulfur-carrier protein] => Thiocarboxy-[sulfur-carrier protein]. Reaction R07461. No gene is listed for this step.
3) New starting compound: Glycine => Iminoglycine. Glycine + Oxygen <=> Iminoglycine + Hydrogen peroxide (R07463, EC 1.4.3.19). Catalysed by glycine oxidase: AcetOri_orf00257.
4) 1-Deoxy-D-xylulose 5-phosphate + Iminoglycine + Thiocarboxy-[sulfur-carrier protein] => 2-[(2R,5Z)-2-Carboxy-4-methylthiazol-5(2H)-ylidene]ethyl phosphate. 1-Deoxy-D-xylulose 5-phosphate + Iminoglycine + Thiocarboxy-[sulfur-carrier protein] <=> 2-[(2R,5Z)-2-Carboxy-4-methylthiazol-5(2H)-ylidene]ethyl phosphate + Sulfur-carrier protein + 2 H2O (R10247, EC 2.8.1.10). Catalysed by thiazole synthase: AcetOri_orf00259.
5) 2-[(2R,5Z)-2-Carboxy-4-methylthiazol-5(2H)-ylidene]ethyl phosphate => 2-(2-Carboxy-4-methylthiazol-5-yl)ethyl phosphate. Reaction R09977. No gene is listed for this step.
6) New starting compound: Aminoimidazole ribotide => 4-Amino-2-methyl-5-(phosphooxymethyl)pyrimidine. Aminoimidazole ribotide + S-Adenosyl-L-methionine <=> 4-Amino-2-methyl-5-(phosphooxymethyl)pyrimidine + 5'-Deoxyadenosine + L-Methionine + Formate + CO (R03472, EC 4.1.99.17). Catalysed by phosphomethylpyrimidine synthase: AcetOri_orf02734.
7) 4-Amino-2-methyl-5-(phosphooxymethyl)pyrimidine => 4-Amino-5-hydroxymethyl-2-methylpyrimidine diphosphate. ATP + 4-Amino-2-methyl-5-(phosphooxymethyl)pyrimidine <=> ADP + 4-Amino-5-hydroxymethyl-2-methylpyrimidine diphosphate (R04509, EC 2.7.4.7). Catalysed by hydroxymethylpyrimidine/phosphomethylpyrimidine kinase: AcetOri_orf02924.
8) 4-Amino-5-hydroxymethyl-2-methylpyrimidine diphosphate + 2-(2-Carboxy-4-methylthiazol-5-yl)ethyl phosphate => Thiamin monophosphate. 4-Amino-5-hydroxymethyl-2-methylpyrimidine diphosphate + 2-(2-Carboxy-4-methylthiazol-5-yl)ethyl phosphate <=> Thiamin monophosphate + Diphosphate + CO2 (R10712, EC 2.5.1.3). Catalysed by thiamine-phosphate pyrophosphorylase: AcetOri_orf00261, AcetOri_orf02275.
9) Thiamin monophosphate => Thiamin diphosphate. ATP + Thiamin monophosphate <=> ADP + Thiamin diphosphate (R00617, EC 2.7.4.16). Catalysed by thiamine-monophosphate kinase: AcetOri_orf00493.

## Pyridoxal phosphate biosynthesis, erythrose-4P => pyridoxal-P (module M00124, partly present)
1) D-Erythrose 4-phosphate <=> 4-Phospho-D-erythronate. Reaction R01825. No gene is listed for this step.
2) 4-Phospho-D-erythronate <=> 2-Oxo-3-hydroxy-4-phosphobutanoate. Reaction R04210. No gene is listed for this step.
3) 2-Oxo-3-hydroxy-4-phosphobutanoate <=> O-Phospho-4-hydroxy-L-threonine. O-Phospho-4-hydroxy-L-threonine + 2-Oxoglutarate <=> 2-Oxo-3-hydroxy-4-phosphobutanoate + L-Glutamate (R05085, EC 2.6.1.52). Catalysed by phosphoserine aminotransferase: AcetOri_orf03062.
4) O-Phospho-4-hydroxy-L-threonine => 2-Amino-3-oxo-4-phosphonooxybutyrate. O-Phospho-4-hydroxy-L-threonine + NAD+ <=> 2-Amino-3-oxo-4-phosphonooxybutyrate + NADH + H+ (R05681, EC 1.1.1.262). Catalysed by 4-hydroxythreonine-4-phosphate dehydrogenase: AcetOri_orf04083.
5) 2-Amino-3-oxo-4-phosphonooxybutyrate => 3-Amino-2-oxopropyl phosphate. 2-Amino-3-oxo-4-phosphonooxybutyrate <=> 3-Amino-2-oxopropyl phosphate + CO2 (R07406, EC 1.1.1.262). Catalysed by 4-hydroxythreonine-4-phosphate dehydrogenase: AcetOri_orf04083.
6) 3-Amino-2-oxopropyl phosphate => Pyridoxine phosphate. 3-Amino-2-oxopropyl phosphate + 1-Deoxy-D-xylulose 5-phosphate <=> Pyridoxine phosphate + Orthophosphate + 2 H2O (R05838, EC 2.6.99.2). Catalysed by pyridoxine 5-phosphate synthase: AcetOri_orf04081.
7) Pyridoxine phosphate => Pyridoxal phosphate. Pyridoxine phosphate + Oxygen <=> Hydrogen peroxide + Pyridoxal phosphate (R00278, EC 1.4.3.5). Catalysed by pyridoxamine 5'-phosphate oxidase: AcetOri_orf00341.

## NAD biosynthesis, aspartate => quinolinate => NAD (module M00115, partly present)
1) L-Aspartate => Iminoaspartate. Reaction R00481 or R07410 or R07407. No gene is listed for this step.
2) Iminoaspartate => Quinolinate. Quinolinate + 2 H2O + Orthophosphate <=> Iminoaspartate + Glycerone phosphate (R04292, EC 2.5.1.72). Catalysed by quinolinate synthase: AcetOri_orf03216.
3) Quinolinate => Nicotinate D-ribonucleotide. Nicotinate D-ribonucleotide + Diphosphate + CO2 <=> Quinolinate + 5-Phospho-alpha-D-ribose 1-diphosphate (R03348, EC 2.4.2.19). Catalysed by nicotinate-nucleotide pyrophosphorylase (carboxylating): AcetOri_orf03217.
4) Nicotinate D-ribonucleotide => Deamino-NAD+. ATP + Nicotinate D-ribonucleotide <=> Diphosphate + Deamino-NAD+ (R03005, EC 2.7.7.18). Catalysed by nicotinate-nucleotide adenylyltransferase: AcetOri_orf02101.
5) Deamino-NAD+ => NAD+. ATP + Deamino-NAD+ + L-Glutamine + H2O <=> AMP + Diphosphate + NAD+ + L-Glutamate (R00257, EC 6.3.5.1). Catalysed by NAD+ synthase (glutamine-hydrolysing): AcetOri_orf02980.

## Pantothenate biosynthesis, valine/L-aspartate => pantothenate (module M00119, partly present)
1) L-Valine <=> 3-Methyl-2-oxobutanoic acid. L-Valine + 2-Oxoglutarate <=> 3-Methyl-2-oxobutanoic acid + L-Glutamate (R01214, EC 2.6.1.42). Catalysed by branched-chain amino acid aminotransferase: AcetOri_orf01837, AcetOri_orf04596.
2) 3-Methyl-2-oxobutanoic acid => 2-Dehydropantoate. 5,10-Methylenetetrahydrofolate + 3-Methyl-2-oxobutanoic acid + H2O <=> Tetrahydrofolate + 2-Dehydropantoate (R01226, EC 2.1.2.11). Catalysed by 3-methyl-2-oxobutanoate hydroxymethyltransferase: AcetOri_orf04848.
3) 2-Dehydropantoate => (R)-Pantoate. (R)-Pantoate + NADP+ <=> 2-Dehydropantoate + NADPH + H+ (R02472, EC 1.1.1.169). Catalysed by 2-dehydropantoate 2-reductase: AcetOri_orf01233.
4) New starting compound: L-Aspartate => beta-Alanine. Reaction R00489. No gene is listed for this step.
5) (R)-Pantoate + beta-Alanine => Pantothenate. ATP + (R)-Pantoate + beta-Alanine <=> AMP + Diphosphate + Pantothenate (R02473, EC 6.3.2.1). Catalysed by pantoate--beta-alanine ligase: AcetOri_orf04572.

## C1-unit interconversion, prokaryotes (module M00140, partly present)
1) Tetrahydrofolate => 5,10-Methylenetetrahydrofolate. 5,10-Methylenetetrahydrofolate + Glycine + H2O <=> Tetrahydrofolate + L-Serine (R00945, EC 2.1.2.1). Catalysed by glycine hydroxymethyltransferase: AcetOri_orf04623.
2) 5,10-Methylenetetrahydrofolate <=> 5,10-Methenyltetrahydrofolate. 5,10-Methylenetetrahydrofolate + NADP+ <=> 5,10-Methenyltetrahydrofolate + NADPH (R01220, EC 1.5.1.5). Catalysed by methylenetetrahydrofolate dehydrogenase (NADP+) / methenyltetrahydrofolate cyclohydrolase: AcetOri_orf02339.
3) 5,10-Methenyltetrahydrofolate <=> 10-Formyltetrahydrofolate. 5,10-Methenyltetrahydrofolate + H2O <=> 10-Formyltetrahydrofolate + H+ (R01655, EC 3.5.4.9). Catalysed by methylenetetrahydrofolate dehydrogenase (NADP+) / methenyltetrahydrofolate cyclohydrolase: AcetOri_orf02339.
4) 10-Formyltetrahydrofolate => Tetrahydrofolate. Reaction R00943. No gene is listed for this step.

## Further reactions
  Demethylmenaquinol => Menaquinol. Demethylmenaquinol + S-Adenosyl-L-methionine <=> Menaquinol + S-Adenosyl-L-homocysteine (R09736, EC 2.1.1.163). Catalysed by demethylmenaquinone methyltransferase / 2-methoxy-6-polyprenyl-1,4-benzoquinol methylase: AcetOri_orf00479, AcetOri_orf02572.
  Coproporphyrin III => Fe-coproporphyrin III. Fe-coproporphyrin III + 2 H+ <=> Coproporphyrin III + Fe2+ (R11329, EC 4.99.1.9). Catalysed by protoporphyrin/coproporphyrin ferrochelatase: AcetOri_orf03372.
  Glycine => 5-Aminolevulinate. Succinyl-CoA + Glycine <=> 5-Aminolevulinate + CoA + CO2 (R00830, EC 2.3.1.37). Catalysed by 5-aminolevulinate synthase: AcetOri_orf03092.
  Sirohydrochlorin => Siroheme. Siroheme + 2 H+ <=> Fe2+ + Sirohydrochlorin (R02864, EC 4.99.1.4). Catalysed by uroporphyrin-III C-methyltransferase / precorrin-2 dehydrogenase / sirohydrochlorin ferrochelatase: AcetOri_orf00763.
  7,8-Dihydroneopterin => 6-(Hydroxymethyl)-7,8-dihydropterin. 7,8-Dihydroneopterin <=> Glycolaldehyde + 6-(Hydroxymethyl)-7,8-dihydropterin (R03504, EC 4.1.2.25). Catalysed by 7,8-dihydroneopterin aldolase/epimerase/oxygenase: AcetOri_orf03130.
  6-(Hydroxymethyl)-7,8-dihydropterin => Dihydropteroate. 6-(Hydroxymethyl)-7,8-dihydropterin + 4-Aminobenzoate <=> Dihydropteroate + H2O (R03066, EC 2.5.1.15). Catalysed by dihydropteroate synthase: AcetOri_orf02927.
  6-Hydroxymethyl-7,8-dihydropterin diphosphate => Dihydropteroate. 6-Hydroxymethyl-7,8-dihydropterin diphosphate + 4-Aminobenzoate <=> Diphosphate + Dihydropteroate (R03067, EC 2.5.1.15). Catalysed by dihydropteroate synthase: AcetOri_orf02927.
  Dihydropteroate => Dihydrofolate. ATP + Dihydropteroate + L-Glutamate <=> ADP + Orthophosphate + Dihydrofolate (R02237, EC 6.3.2.12, 6.3.2.17). Catalysed by dihydrofolate synthase / folylpolyglutamate synthase: AcetOri_orf02912.
  D-Glucose 1-phosphate => UDP-glucose. UTP + D-Glucose 1-phosphate <=> Diphosphate + UDP-glucose (R00289, EC 2.7.7.9). Catalysed by UTP--glucose-1-phosphate uridylyltransferase: AcetOri_orf00290.
  UDP-glucose => UDP-glucuronate. UDP-glucose + H2O + 2 NAD+ <=> UDP-glucuronate + 2 NADH + 2 H+ (R00286, EC 1.1.1.22). Catalysed by UDPglucose 6-dehydrogenase: AcetOri_orf01657.
  L-Gulonate => L-Gulono-1,4-lactone. L-Gulono-1,4-lactone + H2O <=> L-Gulonate (R02933, EC 3.1.1.17). Catalysed by gluconolactonase: AcetOri_orf04077.
  8-Amino-7-(carboxyamino)nonanoate => Dethiobiotin. 8-Amino-7-(carboxyamino)nonanoate + ATP <=> Dethiobiotin + ADP + Orthophosphate (R12934, EC 6.3.3.3). Catalysed by dethiobiotin synthetase: AcetOri_orf00232.
  7,8-Dihydroneopterin 3'-triphosphate => 7,8-Dihydroneopterin. 7,8-Dihydroneopterin 3'-triphosphate + 3 H2O <=> 7,8-Dihydroneopterin + 3 Orthophosphate (R04620, EC 3.1.3.1). Catalysed by alkaline phosphatase D: AcetOri_orf04842.
  Chorismate => 4-Amino-4-deoxychorismate. Chorismate + L-Glutamine <=> 4-Amino-4-deoxychorismate + L-Glutamate (R01716, EC 2.6.1.85). Catalysed by para-aminobenzoate synthetase component I: AcetOri_orf04595.
  Phylloquinone => Phylloquinol. Phylloquinone + NADH + H+ <=> Phylloquinol + NAD+ (R03816, EC 1.6.5.2). Catalysed by NAD(P)H dehydrogenase (quinone): AcetOri_orf01391.
  Heme => Heme O. Heme + H2O + trans,trans-Farnesyl diphosphate <=> Heme O + Diphosphate (R07411, EC 2.5.1.141). Catalysed by heme o synthase: AcetOri_orf01092.
  GTP => 7,8-Dihydroneopterin 3'-triphosphate. GTP + H2O <=> 7,8-Dihydroneopterin 3'-triphosphate + Formate (R00424, EC 3.5.4.16). Catalysed by GTP cyclohydrolase IA: AcetOri_orf01339.
  7,8-Dihydroneopterin 3'-triphosphate => 6-Pyruvoyltetrahydropterin. 7,8-Dihydroneopterin 3'-triphosphate <=> 6-Pyruvoyltetrahydropterin + Triphosphate (R04286, EC 4.2.3.12). Catalysed by 6-pyruvoyltetrahydropterin/6-carboxytetrahydropterin synthase: AcetOri_orf00348.
  4-Methyl-5-(2-phosphooxyethyl)thiazole + 4-Amino-5-hydroxymethyl-2-methylpyrimidine diphosphate => Thiamin monophosphate. 4-Amino-5-hydroxymethyl-2-methylpyrimidine diphosphate + 4-Methyl-5-(2-phosphooxyethyl)thiazole <=> Diphosphate + Thiamin monophosphate (R03223, EC 2.5.1.3). Catalysed by thiamine-phosphate pyrophosphorylase: AcetOri_orf00261, AcetOri_orf02275.
  Menaquinone => Menaquinol. Menaquinone + H+ + NADH <=> Menaquinol + NAD+ (R02964, EC 1.6.5.2). Catalysed by NAD(P)H dehydrogenase (quinone): AcetOri_orf01391.
  NAD+ => NADP+. ATP + NAD+ <=> ADP + NADP+ (R00104, EC 2.7.1.23). Catalysed by NAD+ kinase: AcetOri_orf04517.
  Tetrahydrofolate <=> THF-L-glutamate. ATP + Tetrahydrofolate + L-Glutamate <=> ADP + Orthophosphate + THF-L-glutamate (R00942, EC 6.3.2.17). Catalysed by dihydrofolate synthase / folylpolyglutamate synthase: AcetOri_orf02912.
  UDP-glucuronate <=> UDP-D-galacturonate (R01385, EC 5.1.3.6). Catalysed by UDP-glucuronate 4-epimerase: AcetOri_orf03584.
  4-Amino-5-hydroxymethyl-2-methylpyrimidine => 4-Amino-2-methyl-5-(phosphooxymethyl)pyrimidine. ATP + 4-Amino-5-hydroxymethyl-2-methylpyrimidine <=> ADP + 4-Amino-2-methyl-5-(phosphooxymethyl)pyrimidine (R03471, EC 2.7.1.49). Catalysed by hydroxymethylpyrimidine/phosphomethylpyrimidine kinase: AcetOri_orf02924.
  Enzyme N6-(dihydrolipoyl)lysine <=> Enzyme N6-(lipoyl)lysine. Enzyme N6-(dihydrolipoyl)lysine + NAD+ <=> Enzyme N6-(lipoyl)lysine + NADH + H+ (R07618, EC 1.8.1.4). Catalysed by dihydrolipoyl dehydrogenase: AcetOri_orf00445, AcetOri_orf01494.
  L-Methionine => S-Adenosyl-L-methionine. Orthophosphate + Diphosphate + S-Adenosyl-L-methionine <=> ATP + L-Methionine + H2O (R00177, EC 2.5.1.6). Catalysed by S-adenosylmethionine synthetase: AcetOri_orf02215.
  Nicotinamide => Nicotinate. Nicotinamide + H2O <=> Nicotinate + Ammonia (R01268, EC 3.5.1.19). Catalysed by nicotinamidase/pyrazinamidase: AcetOri_orf03739.
  Nicotinate => Nicotinate D-ribonucleotide. Nicotinate D-ribonucleotide + Diphosphate + ADP + Orthophosphate <=> Nicotinate + 5-Phospho-alpha-D-ribose 1-diphosphate + ATP + H2O + H+ (R01724, EC 6.3.4.21). Catalysed by nicotinate phosphoribosyltransferase: AcetOri_orf04658.
  Cob(I)alamin => Cobamide coenzyme. ATP + Cob(I)alamin <=> Triphosphate + Cobamide coenzyme (R01492, EC 2.5.1.17). Catalysed by cob(I)alamin adenosyltransferase: AcetOri_orf01621; cob(I)alamin adenosyltransferase: AcetOri_orf03956.
  L-Cysteine => [Enzyme]-S-sulfanylcysteine. [Enzyme]-cysteine + L-Cysteine <=> [Enzyme]-S-sulfanylcysteine + L-Alanine (R07460, EC 2.8.1.7). Catalysed by cysteine desulfurase: AcetOri_orf02845, AcetOri_orf02847.
  Reduced FMN => Dimethylbenzimidazole. Reduced FMN + Oxygen <=> Dimethylbenzimidazole + D-Erythrose 4-phosphate + H2O (R09083, EC 1.13.11.79). Catalysed by 5,6-dimethylbenzimidazole synthase: AcetOri_orf03973.
  THF-polyglutamate <=> THF-polyglutamate. ATP + THF-polyglutamate(n) + L-Glutamate <=> ADP + Orthophosphate + THF-polyglutamate(n+1) (R04241, EC 6.3.2.17). Catalysed by dihydrofolate synthase / folylpolyglutamate synthase: AcetOri_orf02912.

## Other genes on the map
  AcetOri_orf01749: 2-amino-4-hydroxy-6-hydroxymethyldihydropteridine diphosphokinase [K00950; EC 2.7.6.3]

## Modules complete in this genome
  Adenine ribonucleotide biosynthesis, IMP => ADP,ATP (M00049)
  Pyrimidine ribonucleotide biosynthesis, UMP => UDP/UTP,CDP/CTP (M00052)
  Glutathione biosynthesis, glutamate => glutathione (M00118)
  Coenzyme A biosynthesis, pantothenate => CoA (M00120)
  Cobalamin biosynthesis, cobyrinate a,c-diamide => cobalamin (M00122)
  Biotin biosynthesis, pimeloyl-ACP/CoA => biotin (M00123)
  Pimeloyl-ACP biosynthesis, BioC-BioH pathway, malonyl-ACP => pimeloyl-ACP (M00572)
  Lipoic acid biosynthesis, plants and bacteria, octanoyl-ACP => dihydrolipoyl-E2/H (M00881)
  Molybdenum cofactor biosynthesis, GTP => molybdenum cofactor (M00880)
